Cofactor and Prosthetic Group Biosynthesis in an organism or community that the file does not name
Subsystem of Sphingobium_AP49_pacbio.gbk_genome_proteins_newids (pranjan77/syncom_tests), a genome-scale metabolic model of an organism or community that the file does not name. It holds 34 reactions and 24 genes.
The model file names no subsystems; reactions are grouped by the subsystem or pathway that their identifiers have in BiGG, VMH, KEGG or MetaCyc, so a group may be only a fragment of its pathway.

1. Adenosyl cobinamide kinase, EC 2.7.1.156
   Adenosyl cobinamide + ATP -> Adenosyl cobinamide phosphate + ADP + H+  (cytosol)
   Genes: Sphingobium_AP49_pacbio_PROKKA_00517
   KEGG R05221; MetaNetX MNXR95465

2. Biotin synthase (ala-L producing)
   L-Cysteine + Dethiobiotin <-> L-Alanine + Biotin + 2 H+  (cytosol)
   MetaNetX MNXR96341

3. Alanine transaminase
   L-Alanine + Pyridoxal 5'-phosphate -> Pyridoxamine 5'-phosphate + Pyruvate  (cytosol)
   Genes: Sphingobium_AP49_pacbio_PROKKA_01952
   Rhea 30023, 30024; MetaNetX MNXR95699

4. Pyridoxamine 5'-phosphate oxidase, EC 1.4.3.5
   H2O + O2 + Pyridoxamine 5'-phosphate -> Hydrogen peroxide + Ammonium + Pyridoxal 5'-phosphate  (cytosol)
   Genes: Sphingobium_AP49_pacbio_PROKKA_00531
   Rhea 15817, 15818; KEGG R00277; MetaNetX MNXR103355

5. Pyridoxal 5-phosphate synthase, EC 4.3.3.6
   Glyceraldehyde 3-phosphate + L-Glutamine + D-Ribulose 5-phosphate <-> L-Glutamate + 3 H2O + H+ + Phosphate + Pyridoxal 5'-phosphate  (cytosol)
   KEGG R07456; MetaNetX MNXR103369

6. O-Phospho-4-hydroxy-L-threonine:2-oxoglutarate aminotransferase, EC 2.6.1.52
   L-Glutamate + 2-Oxo-3-hydroxy-4-phosphobutanoate <-> 2-Oxoglutarate + O-Phospho-4-hydroxy-L-threonine  (cytosol)
   Rhea 16573, 16574; KEGG R05085; MetaNetX MNXR102169

7. Biotin synthase, EC 2.8.1.6
   Dethiobiotin + 2 Sulfur <-> Biotin + Hydrogen sulfide  (cytosol)
   Genes: Sphingobium_AP49_pacbio_PROKKA_02264
   MetaNetX MNXR138148

8. Biotin synthase, EC 2.8.1.6
   S-Adenosyl-L-methionine + Dethiobiotin + Sulfur -> Biotin + 5'-Deoxyadenosine + H+ + L-Methionine  (cytosol)
   MetaNetX MNXR138149

9. 5'-deoxyadenosine nuclosidase
   5'-Deoxyadenosine + H2O -> 5'-deoxyribose + Adenine  (cytosol)
   Genes: Sphingobium_AP49_pacbio_PROKKA_02331
   Rhea 29859, 29860; MetaNetX MNXR95069

10. Dihydrofolate reductase, EC 1.5.1.3
   7,8-Dihydrofolate + H+ + Nicotinamide adenine dinucleotide phosphate - reduced <-> Nicotinamide adenine dinucleotide phosphate + 5,6,7,8-Tetrahydrofolate  (cytosol)
   Genes: Sphingobium_AP49_pacbio_PROKKA_01621 or Sphingobium_AP49_pacbio_PROKKA_01645 or Sphingobium_AP49_pacbio_PROKKA_02474
   Rhea 15009, 15010; KEGG R00939; MetaNetX MNXR97401

11. 1,4-dihydroxy-2-napthoyl-CoA synthase
   H+ + O-Succinylbenzoyl-CoA -> 1,4-dihydroxy-2-napthoyl-CoA + H2O  (cytosol)
   MetaNetX MNXR97412

12. 1,4-dihydroxy-2-napthoyl-CoA thioesterase
   1,4-dihydroxy-2-napthoyl-CoA + H2O -> Coenzyme A + 1,4-Dihydroxy-2-naphthoate + H+  (cytosol)
   Genes: Sphingobium_AP49_pacbio_PROKKA_00237
   MetaNetX MNXR97413

13. 1,4-dihydroxy-2-naphthoate octaprenyltransferase
   1,4-Dihydroxy-2-naphthoate + All-trans-Octaprenyl diphosphate -> 2-Demethylmenaquinone 8 + CO2 + H+ + Diphosphate  (cytosol)
   MetaNetX MNXR97406

14. S-adenosylmethione:2-demethylmenaquinone methyltransferase
   2-Demethylmenaquinone 8 + S-Adenosyl-L-methionine -> S-Adenosyl-L-homocysteine + H+ + Menaquinone 8  (cytosol)
   Genes: Sphingobium_AP49_pacbio_PROKKA_00964 or Sphingobium_AP49_pacbio_PROKKA_01106
   MetaNetX MNXR95823

15. MNXR18583
   Reduced FMN + Nicotinamide adenine dinucleotide - reduced + O2 <-> H+ + Barbiturate + 5,6-Dimethylbenzimidazole + D-Erythrose 4-phosphate + H2O + Nicotinamide adenine dinucleotide  (cytosol)

16. Erythrose 4-phosphate dehydrogenase, EC 1.2.1.72
   D-Erythrose 4-phosphate + H2O + Nicotinamide adenine dinucleotide <-> 4-Phospho-D-erythronate + 2 H+ + Nicotinamide adenine dinucleotide - reduced  (cytosol)
   Genes: Sphingobium_AP49_pacbio_PROKKA_01661
   Rhea 12056, 12057; KEGG R01825; MetaNetX MNXR97842

17. Erythronate 4-phosphate (4per) dehydrogenase, EC 1.1.1.290
   4-Phospho-D-erythronate + Nicotinamide adenine dinucleotide <-> H+ + Nicotinamide adenine dinucleotide - reduced + 2-Oxo-3-hydroxy-4-phosphobutanoate  (cytosol)
   Genes: Sphingobium_AP49_pacbio_PROKKA_00030
   Rhea 18829, 18830; KEGG R04210; MetaNetX MNXR102495

18. FMN adenylyltransferase, EC 2.7.7.2
   ATP + FMN C17H19N4O9P + H+ -> Flavin adenine dinucleotide oxidized + Diphosphate  (cytosol)
   Genes: Sphingobium_AP49_pacbio_PROKKA_01890 or Sphingobium_AP49_pacbio_PROKKA_02473
   Rhea 17237, 17238; KEGG R00161; MetaNetX MNXR95501

19. R01195
   Reduced ferredoxin + H+ + Nicotinamide adenine dinucleotide phosphate -> Oxidized ferredoxin + Nicotinamide adenine dinucleotide phosphate - reduced  (cytosol)

20. Glutamyl-tRNA reductase, EC 1.2.1.70
   L-Glutamyl-tRNA(Glu) + H+ + Nicotinamide adenine dinucleotide phosphate - reduced -> L-Glutamate 1-semialdehyde + Nicotinamide adenine dinucleotide phosphate + TRNA (Glu)  (cytosol)
   KEGG R04109; MetaNetX MNXR100294

21. Glutamate-1-semialdehyde aminotransferase, EC 5.4.3.8
   L-Glutamate 1-semialdehyde <-> 5-Amino-4-oxopentanoate  (cytosol)
   Rhea 14265, 14266; KEGG R02272; MetaNetX MNXR99850

22. GSEALD
   L-Glutamate 1-semialdehyde + H2O + Nicotinamide adenine dinucleotide phosphate -> L-Glutamate + 2 H+ + Nicotinamide adenine dinucleotide phosphate - reduced  (cytosol)

23. Glutathione oxidoreductase, EC 1.8.1.7
   Oxidized glutathione + H+ + Nicotinamide adenine dinucleotide phosphate - reduced <-> 2 Reduced glutathione + Nicotinamide adenine dinucleotide phosphate  (cytosol)
   Genes: Sphingobium_AP49_pacbio_PROKKA_01124 or Sphingobium_AP49_pacbio_PROKKA_02254 or Sphingobium_AP49_pacbio_PROKKA_02538
   Rhea 11740, 11741; KEGG R00115; MetaNetX MNXR100098

24. Isopentenyl-diphosphate D-isomerase, EC 5.3.3.2
   Isopentenyl diphosphate <-> Dimethylallyl diphosphate  (cytosol)
   Rhea 23284, 23285; KEGG R01123; MetaNetX MNXR100796

25. Dimethylallyltranstransferase, EC 2.5.1.1
   Dimethylallyl diphosphate + Isopentenyl diphosphate -> Geranyl diphosphate + Diphosphate  (cytosol)
   Genes: Sphingobium_AP49_pacbio_PROKKA_01393 or Sphingobium_AP49_pacbio_PROKKA_03175
   Rhea 22408, 22409; KEGG R01658; MetaNetX MNXR97512

26. Geranyltranstransferase, EC 2.5.1.10
   Geranyl diphosphate + Isopentenyl diphosphate -> Farnesyl diphosphate + Diphosphate  (cytosol)
   Genes: Sphingobium_AP49_pacbio_PROKKA_01393 or Sphingobium_AP49_pacbio_PROKKA_03175
   Rhea 19361, 19362; KEGG R02003; MetaNetX MNXR99634

27. NADP phosphatase, EC 3.1.3.-, 3.1.3.1, 3.1.3.2
   H2O + Nicotinamide adenine dinucleotide phosphate -> Nicotinamide adenine dinucleotide + Phosphate  (cytosol)
   Rhea 28050, 28051; KEGG R00118; MetaNetX MNXR101798

28. Nmn hydrolysis, EC 3.1.3.-, 3.1.3.5
   H2O + NMN -> Phosphate + N Ribosylnicotinamide  (extracellular space)
   Rhea 30815, 30816; KEGG R02323; MetaNetX MNXR101970

29. Pyridoxine kinase, EC 2.7.1.35
   ATP + Pyridoxine -> ADP + H+ + Pyridoxine 5'-phosphate  (cytosol)
   Rhea 25108, 25109; KEGG R01909; MetaNetX MNXR103362

30. Pyridoxine 5'-phosphate oxidase (anaerboic
   Nicotinamide adenine dinucleotide + Pyridoxine 5'-phosphate -> H+ + Nicotinamide adenine dinucleotide - reduced + Pyridoxal 5'-phosphate  (cytosol)
   MetaNetX MNXR102437

31. Ribosylnicotinamide kinase, EC 2.7.1.22
   ATP + N Ribosylnicotinamide -> ADP + H+ + NMN  (cytosol)
   Genes: Sphingobium_AP49_pacbio_PROKKA_02465
   Rhea 14017, 14018; KEGG R02324; MetaNetX MNXR104069

32. Nicotinamide-nucleotide amidase, EC 3.5.1.42
   H2O + NMN -> Ammonium + Nicotinate D-ribonucleotide  (cytosol)
   Genes: Sphingobium_AP49_pacbio_PROKKA_02340
   Rhea 12400, 12401; KEGG R02322; MetaNetX MNXR101969

33. Thiamine kinase, EC 2.7.1.89
   ATP + Thiamin -> ADP + H+ + Thiamin monophosphate  (cytosol)
   Genes: Sphingobium_AP49_pacbio_PROKKA_02941
   MetaNetX MNXR138875

34. Thiamine-phosphate kinase, EC 2.7.4.16
   ATP + Thiamin monophosphate -> ADP + Thiamine diphosphate  (cytosol)
   Genes: Sphingobium_AP49_pacbio_PROKKA_03929
   Rhea 15913, 15914; KEGG R00617; MetaNetX MNXR104907

Genes: Sphingobium_AP49_pacbio_PROKKA_02331, Sphingobium_AP49_pacbio_PROKKA_00517, Sphingobium_AP49_pacbio_PROKKA_01952, Sphingobium_AP49_pacbio_PROKKA_00964, Sphingobium_AP49_pacbio_PROKKA_01106, Sphingobium_AP49_pacbio_PROKKA_02264, Sphingobium_AP49_pacbio_PROKKA_01621, Sphingobium_AP49_pacbio_PROKKA_01645, Sphingobium_AP49_pacbio_PROKKA_02474, Sphingobium_AP49_pacbio_PROKKA_00237, Sphingobium_AP49_pacbio_PROKKA_01393, Sphingobium_AP49_pacbio_PROKKA_03175, Sphingobium_AP49_pacbio_PROKKA_01661, Sphingobium_AP49_pacbio_PROKKA_01890, Sphingobium_AP49_pacbio_PROKKA_02473, Sphingobium_AP49_pacbio_PROKKA_01124, Sphingobium_AP49_pacbio_PROKKA_02254, Sphingobium_AP49_pacbio_PROKKA_02538, Sphingobium_AP49_pacbio_PROKKA_02340, Sphingobium_AP49_pacbio_PROKKA_00030, Sphingobium_AP49_pacbio_PROKKA_00531, Sphingobium_AP49_pacbio_PROKKA_02465, Sphingobium_AP49_pacbio_PROKKA_02941, Sphingobium_AP49_pacbio_PROKKA_03929